One subsystem of AGORA2 Blautia torques ERR1203943, a genome-scale metabolic model of Blautia torques ERR1203943, version 2.01: 7 reactions and 9 genes.

1. N-acetylglutamate synthase, EC 2.3.1.1
   Acetyl-CoA + L-glutamate → N-acetyl-L-glutamate(2-) + CoA + H+  (cytosol)
   Genes: ERR1203943.contigs.RAST.CDS.1458

2. Acetylornithine deacetylase, reversible, EC 3.5.1.14, 3.5.1.16
   N(2)-acetyl-L-ornithine + H2O ⇌ Acetate + Ornithine  (cytosol)
   Genes: ERR1203943.contigs.RAST.CDS.391 or ERR1203943.contigs.RAST.CDS.2154 or ERR1203943.contigs.RAST.CDS.2298

3. ornithine carbamoyltransferase, EC 2.1.3.3
   Carbamoyl phosphate + Ornithine ⇌ L-citrulline + H+ + phosphate  (cytosol)
   Genes: ERR1203943.contigs.RAST.CDS.688 or ERR1203943.contigs.RAST.CDS.390

4. Ornithine Decarboxylase, EC 4.1.1.17
   H+ + Ornithine → CO2 + Putrescine  (cytosol)
   Genes: ERR1203943.contigs.RAST.CDS.670

5. Spermidine Synthase, EC 2.5.1.16
   S-Adenosylmethioninamine + Putrescine → 5-Methylthioadenosine + H+ + Spermidine  (cytosol)
   Genes: ERR1203943.contigs.RAST.CDS.254

6. N-acetyl-g-glutamyl-phosphate reductase, EC 1.2.1.38
   2-acetamido-5-oxopentanoate + NADP+ + phosphate ⇌ N-acetyl-L-gamma-glutamyl phosphate(3-) + H+ + NADPH  (cytosol)
   Genes: ERR1203943.contigs.RAST.CDS.1460

7. L-Glutamate 5-Semialdehyde Dehydratase (Spontaneous)
   L-Glutamate 5-semialdehyde → 1-Pyrroline-5-carboxylate + H2O + H+  (cytosol)

Genes: ERR1203943.contigs.RAST.CDS.1458, ERR1203943.contigs.RAST.CDS.391, ERR1203943.contigs.RAST.CDS.2154, ERR1203943.contigs.RAST.CDS.2298, ERR1203943.contigs.RAST.CDS.1460, ERR1203943.contigs.RAST.CDS.688, ERR1203943.contigs.RAST.CDS.390, ERR1203943.contigs.RAST.CDS.670, ERR1203943.contigs.RAST.CDS.254

Subsystem: Urea cycle